iPP668 (opencobra/m_model_collection): NAD Metabolism
Organism: an organism or community that the file does not name
3 reactions.
The model file names no subsystems; reactions are grouped by the subsystem or pathway that their identifiers have in BiGG, VMH, KEGG or MetaCyc, so a group may be only a fragment of its pathway.

- nmn + atp + h -> nad + ppi in the mitochondria. Nicotinamide nucleotide adenylyltransferase  mitochondrial (EC 2.7.7.1, 2.7.7.18), no gene assigned.
- atp + nicrnt + h -> dnad + ppi in the mitochondria. Nicotinate nucleotide adenylyltransferase  mitochondrial (EC 2.7.7.1, 2.7.7.18), no gene assigned.
- ncam + amet -> ahcys + 1mncam in the cytoplasm. Nicotinamide N methyltransferase (EC 2.1.1.1), no gene assigned.